Pentose phosphate pathway in an organism or community that the file does not name
Subsystem of Model Exported from COBRA Toolbox (qLSLab/integrate), a genome-scale metabolic model of an organism or community that the file does not name. It holds 12 reactions and 11 genes.
The model file names no subsystems; reactions are grouped by the subsystem or pathway that their identifiers have in BiGG, VMH, KEGG or MetaCyc, so a group may be only a fragment of its pathway.

- glucose6phosphatec + NADPc => glucono1_5lactone6phosphatec + Hc + NADPHc in the cytoplasm. G6PD (EC 1.1.1.363, 1.1.1.49), encoded by HGNC:4057.
- glucono1_5lactone6phosphatec + H2Oc => 6phosphoDgluconatec + Hc in the cytoplasm. PGLS (EC 3.1.1.31), encoded by HGNC:4795 or HGNC:8903.
- 6phosphoDgluconatec + NADPc => ribulose5phosphatec + CO2c + NADPHc in the cytoplasm. 6PGD (EC 1.1.1.351, 1.1.1.44), encoded by HGNC:8891.
- ribulose5phosphatec => ribose5phosphatec in the cytoplasm. Ribose-5-phosphate isomerase (EC 5.3.1.6), encoded by HGNC:10297.
- ribose5phosphatec + Dxylulose5phosphatec => GAPc + sedoheptulose7phosphatec in the cytoplasm. TKT (EC 2.2.1.1), encoded by HGNC:11835 or HGNC:25313 or HGNC:11834.
- GAPc + sedoheptulose7phosphatec => fructose6phosphatec + erythrose4phosphatec in the cytoplasm. TALDO1 (EC 2.2.1.2), encoded by HGNC:11559.
- Dxylulose5phosphatec + erythrose4phosphatec => fructose6phosphatec + GAPc in the cytoplasm. TKT1 (EC 2.2.1.1), encoded by HGNC:11835 or HGNC:25313 or HGNC:11834.
- fructose6phosphatec + GAPc => Dxylulose5phosphatec + erythrose4phosphatec in the cytoplasm. TKT1 (EC 2.2.1.1), encoded by HGNC:11835 or HGNC:25313 or HGNC:11834.
- fructose6phosphatec + erythrose4phosphatec => GAPc + sedoheptulose7phosphatec in the cytoplasm. TALDO1 (EC 2.2.1.2), encoded by HGNC:11559.
- GAPc + sedoheptulose7phosphatec => ribose5phosphatec + Dxylulose5phosphatec in the cytoplasm. TKT (EC 2.2.1.1), encoded by HGNC:11835 or HGNC:25313 or HGNC:11834.
- Dxylulose5phosphatec => ribulose5phosphatec in the cytoplasm. Ribulose 5-phosphate 3-epimerase (EC 5.1.3.1), encoded by HGNC:10293 or HGNC:45241.
- ribulose5phosphatec => Dxylulose5phosphatec in the cytoplasm. Ribulose 5-phosphate 3-epimerase (EC 5.1.3.1), encoded by HGNC:10293 or HGNC:45241.

Genes: HGNC:4057, HGNC:4795, HGNC:8903, HGNC:8891, HGNC:10297, HGNC:11835, HGNC:25313, HGNC:11834, HGNC:10293, HGNC:45241, HGNC:11559